# Aminobenzoate degradation - Enterobacter sp. T2
KEGG pathway enz00627
Organism: Enterobacter sp. T2 (Prokaryotes > Bacteria > Enterobacteria > Enterobacter)
Genes are placed on KEGG's reference pathway by orthology. The organism may not use every step.
Only part of this genome's gene assignments is listed here.
Class: Metabolism > Xenobiotics biodegradation and metabolism

Reactions
Benzoyl phosphate => Benzoate. Benzoyl phosphate + H2O <=> Benzoate + Orthophosphate (R01421, EC 3.6.1.7). Catalysed by acylphosphatase: yccX (G0034_07725).
Phenol => 4-Hydroxybenzoate. 4-Hydroxybenzoate <=> Phenol + CO2 (R01238, EC 4.1.1.61). Catalysed by vanillate/4-hydroxybenzoate decarboxylase subunit C: G0034_18105; flavin prenyltransferase: G0034_16235, G0034_18110; vanillate/4-hydroxybenzoate decarboxylase subunit D: G0034_18100.
Crotonoyl-CoA => (S)-3-Hydroxybutanoyl-CoA. (S)-3-Hydroxybutanoyl-CoA <=> Crotonoyl-CoA + H2O (R03026, EC 4.2.1.17). Catalysed by enoyl-CoA hydratase: G0034_10455.
Gallate => 1,2,3-Trihydroxybenzene. Gallate <=> 1,2,3-Trihydroxybenzene + CO2 (R03247, EC 4.1.1.59). Catalysed by gallate decarboxylase subunit C: G0034_11395.
